Sialic Acid Metabolism in an organism or community that the file does not name
Subsystem of 2015_10_06_model (marichards/methanococcus), a genome-scale metabolic model of an organism or community that the file does not name. It holds 3 reactions and 3 genes.

reaction | equation | compartment | EC | gene rule | PMID
rxn01485[c0]: D-Glucosamine 1-phosphate 1,6-phosphomutase | D-Glucosamine1-phosphate <-> D-Glucosamine phosphate | cytosol | 5.4.2.10, 5.4.2.2 | mmp1077 | -
rxn00292[c0]: UDP-N-acetyl-D-glucosamine 2-epimerase | H2O + UDP-N-acetylglucosamine -> UDP + N-Acetyl-D-mannosamine | cytosol | 5.1.3.14 | mmp0705 or mmp0357 | -
rxn00297[c0]: UDP-N-acetyl-D-glucosamine 2-epimerase | UDP-N-acetylglucosamine <-> UDP-N-acetyl-D-mannosamine | cytosol | 5.1.3.14 | mmp0705 or mmp0357 | -